A KEGG organism pathway
Organism: Streptococcus mutans LJ23 (serotype k) (Prokaryotes > Bacteria > Bacilli > Streptococcus)
The steps and any description are KEGG's general ones. This genome's genes are matched to them by orthology.

## Genes
* rgpG (SMULJ23_1722): putative glycosyl transferase N-acetylglucosaminyltransferase RgpG [K02851; EC 2.7.8.33, 2.7.8.35]

This pathway is O-Antigen repeat unit biosynthesis - Streptococcus mutans LJ23 (serotype k).
KEGG pathway smj00542
Class: Metabolism > Glycan biosynthesis and metabolism
